Glycolysis / Gluconeogenesis in an organism or community that the file does not name
Subsystem of 1496.2543.PATRIC.KEGGprot.bhi (csbl/cdifficile_diet_interactions), a genome-scale metabolic model of an organism or community that the file does not name. It holds 28 reactions and 65 genes.
The model file names no subsystems; reactions are grouped by the subsystem or pathway that their identifiers have in BiGG, VMH, KEGG or MetaCyc, so a group may be only a fragment of its pathway.
Gene identifiers with a prefix, such as myl:C3E77_01360, appear to be sequence matches in KEGG and can belong to other species.

1. ATP:alpha-D-glucose 6-phosphotransferase (rxn38359_c), EC 2.7.1.1, 2.7.1.2
   ALPHA-D-GLUCOSE + ATP <-> 6-O-phosphonato-alpha-D-glucopyranose + ADP + H+  (cytosol)
   Genes: myl:C3E77_01360 or cdc:CD196_2305 or mfla:GO485_10425 or upv:EJN92_03410 or vil:CFK37_10350 or pnr:AT302_01195 or masw:AM586_23275 or plw:D5F53_09795 or aqt:FN924_15425 or bce:BC0441

2. Protein-N(pai)-phosphohistidine:sugar N(pai)-phosphotransferase (rxn15363_c), EC 2.7.1.69
   Protein N-pros-phosphohistidine + ALPHA-D-GLUCOSE <-> Protein histidine + 6-O-phosphonato-alpha-D-glucopyranose  (cytosol)
   Genes: cdf:CD630_25100 or cdc:CD196_2894 or vta:B1055 or cdc:CD196_2845 or cdc:CD196_1199 or cdc:CD196_2357 or cdf:CD630_26670 or cdc:CD196_2815 or cdf:CD630_30300

3. Protein-N(pai)-phosphohistidine:sugar N(pai)-phosphotransferase (rxn06678_c), EC 2.7.1.69
   Salicin + Protein N-pros-phosphohistidine <-> Salicin-6P + Protein histidine  (cytosol)
   Genes: cdc:CD196_2894 or cdc:CD196_2845 or sod:Sant_P0089 or cdc:CD196_2357 or cdc:CD196_2815

4. Salicin 6-phosphate glucohydrolase (rxn03482_c), EC 3.2.1.86
   Salicin-6P + H2O <-> Saligenin + beta-D-Glucose 6-phosphate  (cytosol)
   Genes: cdc:CD196_2907 or cdc:CD196_2921 or cdc:CD196_2927 or cdc:CD196_2887 or cdc:CD196_0374 or cdc:CD196_2731 or cdc:CD196_2871 or cdc:CD196_0767

5. Glucokinase (rxn33404_c), EC 2.7.1.1, 2.7.1.2
   beta-D-Glucose + ATP <-> beta-D-Glucose 6-phosphate + ADP + H+  (cytosol)
   Genes: myl:C3E77_01360 or cdc:CD196_2305 or mfla:GO485_10425 or upv:EJN92_03410 or vil:CFK37_10350 or pnr:AT302_01195 or masw:AM586_23275 or plw:D5F53_09795 or aqt:FN924_15425 or bce:BC0441

6. Arbutin 6-phosphate glucohydrolase (rxn03481_c), EC 3.2.1.86
   Arbutin-6P + H2O <-> Quinol + beta-D-Glucose 6-phosphate  (cytosol)
   Genes: cdc:CD196_2907 or cdc:CD196_2921 or cdc:CD196_2927 or cdc:CD196_2887 or cdc:CD196_0374 or cdc:CD196_2731 or cdc:CD196_2871 or cdc:CD196_0767

7. Glucose-6-Phosphate Isomerase (rxn34220_c), EC 5.1.3.15, 5.3.1.9
   D-glucose-6-phosphate <-> beta-D-Glucose 6-phosphate  (cytosol)
   Genes: cdf:CD630_32850

8. Glucose-6-Phosphate Isomerase (rxn33486_c), EC 5.3.1.9
   beta-D-Glucose 6-phosphate <-> D-fructose-6-phosphate  (cytosol)
   Genes: cdf:CD630_32850

9. Protein-N(pai)-phosphohistidine:sugar N(pai)-phosphotransferase (rxn06860_c), EC 2.7.1.69
   Ursin + Protein N-pros-phosphohistidine <-> Arbutin-6P + Protein histidine  (cytosol)
   Genes: cdc:CD196_2894 or cdc:CD196_2845 or sod:Sant_P0089 or cdc:CD196_2357 or cdc:CD196_2815

10. RXN-6182 (rxn38399_c), EC 5.3.1.9
   6-O-phosphonato-alpha-D-glucopyranose <-> 6-O-phosphonato-beta-D-fructofuranose  (cytosol)
   Genes: cdf:CD630_32850

11. D-fructose 1,6-diphosphatase (rxn30665_c), EC 3.1.3.11
   1,6-di-O-phosphonato-beta-D-fructofuranose + H2O <-> Phosphate + 6-O-phosphonato-beta-D-fructofuranose  (cytosol)
   Genes: cdc:CD196_1051

12. 6-phosphofructokinase (rxn38004_c), EC 2.7.1.11
   ATP + 6-O-phosphonato-beta-D-fructofuranose <-> ADP + H+ + 1,6-di-O-phosphonato-beta-D-fructofuranose  (cytosol)
   Genes: cdf:CD630_31100 or cdf:CD630_33950 or pdc:CDIF630_03359

13. 1,6-Diphosphofructose aldolase (rxn38097_c), EC 4.1.2.13
   1,6-di-O-phosphonato-beta-D-fructofuranose <-> Glycerone-phosphate + Glyceraldehyde3-phosphate  (cytosol)
   Genes: cdc:CD196_0388 or cdc:CD196_2932

14. Triosephosphate Isomerase (rxn33035_c), EC 5.3.1.1
   Glyceraldehyde3-phosphate <-> Glycerone-phosphate  (cytosol)
   Genes: cdc:CD196_2982

15. D-glyceraldehyde 3-phosphate:NADP+ oxidoreductase (rxn00779_c), EC 1.2.1.9
   H2O + NADP + Glyceraldehyde3-phosphate <-> 3-Phosphoglycerate + NADPH + 2 H+  (cytosol)
   Genes: cdc:CD196_0524

16. 3-PGK (rxn38257_c), EC 2.7.2.3
   ATP + 3-Phosphoglycerate <-> 1,3-Bisphospho-D-glycerate + ADP  (cytosol)
   Genes: cdc:CD196_2983 or dsd:GD606_04755

17. 3-phosphoglyceraldehyde dehydrogenase (rxn38113_c), EC 1.2.1.12, 1.2.1.59
   NAD + Phosphate + Glyceraldehyde3-phosphate <-> NADH + H+ + 1,3-Bisphospho-D-glycerate  (cytosol)
   Genes: cdc:CD196_1687 or cdf:CD630_31740

18. Itp:Oxaloacetate Carboxy-Lyase (Adding Itp; Phosphoenolpyruvate-Forming) (rxn00519_c), EC 4.1.1.32
   Oxaloacetate + ITP -> IDP + CO2 + Phosphoenolpyruvate  (cytosol)
   Genes: tbm:BK010_04020

19. Gtp:Oxaloacetate Carboxy-Lyase (Adding Gtp;Phosphoenolpyruvate-Forming) (rxn00305_c), EC 4.1.1.32
   Oxaloacetate + GTP <-> GDP + CO2 + Phosphoenolpyruvate  (cytosol)
   Genes: tbm:BK010_04020

20. 14-3-2-protein (rxn37953_c), EC 4.2.1.11
   2-Phospho-D-glycerate <-> H2O + Phosphoenolpyruvate  (cytosol)
   Genes: cdc:CD196_2979

21. pyruvate synthase (rxn35453_c), EC 1.2.7.-, 1.2.7.1
   CoA + Pyruvate + 2 Oxidizedferredoxin <-> CO2 + Acetyl-CoA + H+ + 2 Reducedferredoxin  (cytosol)
   Genes: cdf:CD630_01170 or cdf:CD630_26820 or pfu:PF1771 or pdc:CDIF630_02670 or pdc:CDIF630_02671 or pdc:CDIF630_02431 or cdf:CD630_21980 or cdf:CD630_01160

22. DIHYDLIPACETRANS-RXN (rxn38077_c), EC 2.3.1.12
   Dihydrolipoamide + Acetyl-CoA <-> CoA + S-Acetyldihydrolipoamide  (cytosol)
   Genes: cdc:CD196_0039

23. Acetate--Coa Ligase (Adp-Forming) (rxn31758_c), EC 6.2.1.13
   ATP + CoA + Acetate <-> ADP + Phosphate + Acetyl-CoA  (cytosol)
   Genes: tgg:A3K92_07265

24. Phosphoglucomutase (rxn33867_c), EC 5.4.2.2, 5.4.2.5
   Glucose-1-phosphate <-> D-glucose-6-phosphate  (cytosol)
   Genes: salx:SALLE_v1c03860 or cdc:CD196_1499 or cdc:CD196_2621

25. ALCOHOL-DEHYDROG-RXN (rxn38034_c), EC 1.1.1.1, 1.1.1.71
   Ethanol + NAD <-> NADH + H+ + Acetaldehyde  (cytosol)
   Genes: pfu:PF0075 or cdc:CD196_2753 or cdc:CD196_0353 or toc:Toce_0214 or pdc:CDIF630_03291

26. Aldehyde Dehydrogenase, Putative (Aldh) (rxn31362_c), EC 1.2.1.3, 1.2.1.5
   H2O + NAD + Acetaldehyde <-> NADH + Acetate + 2 H+  (cytosol)
   Genes: cdc:CD196_2070

27. Aldose 1-epimerase (rxn34185_c), EC 5.1.3.3
   D-Glucose <-> beta-D-Glucose  (cytosol)
   Genes: synp:Syn7502_02178

28. Enzyme N6-(Dihydrolipoyl)Lysine:Nad+ Oxidoreductase; Dihydrolipoyl Dehydrogenase (rxn31329_c), EC 1.8.1.4
   Dihydrolipoamide-E + NAD <-> Enzyme N6-(lipoyl)lysine + NADH + H+  (cytosol)
   Genes: cdc:CD196_0040 or cdc:CD196_0669